Path2Models BMID000000141092: Cyanoamino acid metabolism
Organism: Escherichia coli (strain UTI89 / UPEC)
10 reactions and 17 genes.
The model assigns no subsystems; reactions are grouped by the KEGG pathway of their KEGG reaction, so a group may be only a fragment of its pathway. Arrows are two-way because the pipeline did not curate directions.

1. 5,10-Methylenetetrahydrofolate:glycine hydroxymethyltransferase (MNXR2619_i), EC 2.1.2.1
   (6R)-5,10-methylenetetrahydrofolate + H2O + glycine ⇌ L-serine + (6S)-5,6,7,8-tetrahydrofolate  (intracellular)
   Genes: UTI89_C2870 or UTI89_C3290 or MetaCyc_GHPQ_2851_MONOMER
   KEGG R00945

2. (5-Glutamyl)-peptide:amino-acid 5-glutamyltransferase (MNXR41383_i), EC 2.3.2.2
   H2O + gamma-Glutamyl-beta-cyanoalanine ⇌ H(+) + 3-cyano-L-alaninate + L-glutamate  (intracellular)
   Genes: UTI89_C3954
   KEGG R03970

3. gamma-Glutamyl-beta-aminopropiononitrile amidohydrolase (MNXR59575_i), EC 2.3.2.2
   H2O + gamma-glutamyl-beta-aminopropiononitrile ⇌ β-aminopropionitrile + L-glutamate  (intracellular)
   Genes: UTI89_C3954
   KEGG R03971

4. RXN-5341.c (MNXR22682_i), EC 3.2.1.21
   H2O + linamarin ⇌ beta-D-glucose + 2-hydroxy-2-methylpropanenitrile  (intracellular)
   Genes: UTI89_C2406 or MetaCyc_GHPQ_2388_MONOMER or MetaCyc_GHPQ_3055_MONOMER or MetaCyc_GHPQ_4234_MONOMER
   KEGG R10040

5. RXN-9674.c (MNXR23958_i), EC 3.2.1.21
   beta-D-glucose + (2R)-2-hydroxy-2-methylbutanenitrile ⇌ lotaustralin + H2O  (intracellular)
   Genes: UTI89_C2406 or MetaCyc_GHPQ_2388_MONOMER or MetaCyc_GHPQ_3055_MONOMER or MetaCyc_GHPQ_4234_MONOMER
   KEGG R10039

6. RXN-9588.c (MNXR12066_i), EC 3.2.1.-, 3.2.1.21
   H2O + dhurrin ⇌ beta-D-glucose + (S)-4-hydroxymandelonitrile  (intracellular)
   Genes: UTI89_C2406
   KEGG R10035

7. amygdalin beta-glucosidase (MNXR8496_i), EC 3.2.1.117, 3.2.1.21
   H2O + (R)-amygdalin ⇌ (R)-prunasin + D-glucopyranose  (intracellular)
   Genes: UTI89_C2406
   KEGG R02985

8. (R)-Prunasin beta-D-glucohydrolase (MNXR8497_i), EC 3.2.1.118, 3.2.1.21
   H2O + (R)-prunasin ⇌ mandelonitrile + D-glucopyranose  (intracellular)
   Genes: UTI89_C2406
   KEGG R02558

9. L-aspartate:ammonia ligase (AMP-forming) (MNXR844_i), EC 6.3.1.1, 6.3.5.4
   H(+) + diphosphate(3-) + AMP + L-asparagine zwitterion ⇌ NH4(+) + ATP + L-aspartate(1-)  (intracellular)
   Genes: UTI89_C4299 or UTI89_C0668 or UTI89_C1963 or UTI89_C3346 or MetaCyc_GHPQ_663_MONOMER or MetaCyc_GHPQ_4261_MONOMER
   KEGG R00483

10. L-Asparagine amidohydrolase (MNXR842_i), EC 3.5.1.1, 3.5.1.38, 3.5.5.4
   NH4(+) + L-aspartate(1-) ⇌ L-asparagine zwitterion + H2O  (intracellular)
   Genes: UTI89_C1963 or UTI89_C3346 or UTI89_C0668 or UTI89_C4299 or MetaCyc_GHPQ_824_MONOMER or MetaCyc_GHPQ_1948_MONOMER or MetaCyc_GHPQ_3321_MONOMER
   KEGG R00485

Genes: UTI89_C4299, UTI89_C0668, UTI89_C1963, UTI89_C3346, MetaCyc_GHPQ_663_MONOMER, MetaCyc_GHPQ_4261_MONOMER, MetaCyc_GHPQ_824_MONOMER, MetaCyc_GHPQ_1948_MONOMER, MetaCyc_GHPQ_3321_MONOMER, UTI89_C2870, UTI89_C3290, MetaCyc_GHPQ_2851_MONOMER, UTI89_C3954, UTI89_C2406, MetaCyc_GHPQ_2388_MONOMER, MetaCyc_GHPQ_3055_MONOMER, MetaCyc_GHPQ_4234_MONOMER